Glutathione metabolism in an organism or community that the file does not name
Subsystem of LR_RA_Cellulose (itsamit/BovineGut), a genome-scale metabolic model of an organism or community that the file does not name. It holds 11 reactions and 11 genes.
The model file names no subsystems; reactions are grouped by the subsystem or pathway that their identifiers have in BiGG, VMH, KEGG or MetaCyc, so a group may be only a fragment of its pathway.

reaction | equation | compartment | EC | gene rule | PMID
L cysteinylglycine dipeptidase | Cys-Gly + H2O <=> Glycine + L-Cysteine | c0ra | 3.4.11.1, 3.4.11.2, 3.4.11.23 | fig|6666666.1104744.peg.65 or fig|6666666.1104744.peg.469 | -
gamma-L-Glutamyl-L-cysteine:glycine ligase (ADP-forming) | Glycine + ATP + gamma-Glutamylcysteine => Phosphate + ADP + H+ + GSH | c0ra | 6.3.2.3 | unknown gene | -
Glutathione:hydrogen-peroxide oxidoreductase | H2O2 + 2 GSH => 2 H2O + Oxidized glutathione | c0ra | 1.11.1.9 | fig|6666666.1104744.peg.656 or fig|6666666.1104744.peg.3428 or fig|6666666.1104744.peg.3428 or fig|6666666.1104744.peg.656 | -
Thiosulfate:thiol sulfurtransferase | 2 GSH + H2S2O3 <=> H+ + Sulfite + Oxidized glutathione + H2S | c0ra | 2.8.1.3 | fig|6666666.1104744.peg.1859 or fig|6666666.1104744.peg.1120 | -
L-Glutamate:L-cysteine gamma-ligase (ADP-forming) | L-Glutamate + L-Cysteine + ATP => Phosphate + gamma-Glutamylcysteine + ADP + H+ | c0ra | 6.3.2.2 | fig|6666666.1104744.peg.2618 | -
5 oxo L proline amidohydrolase ATP hydrolysing | 5-Oxoproline + 2 H2O + ATP => ADP + Phosphate + L-Glutamate + H+ | c0ra | 3.5.2.9 | fig|6666666.1104744.peg.1349 | -
L cysteinylglycine dipeptidase | Cys-Gly + H2O <=> Glycine + L-Cysteine | c0lr | 3.4.11.1, 3.4.11.2, 3.4.11.23 | fig|6666666.1104740.peg.2028 or fig|6666666.1104740.peg.117 | -
gamma-L-Glutamyl-L-cysteine:glycine ligase (ADP-forming) | ATP + Glycine + gamma-Glutamylcysteine => ADP + Phosphate + H+ + GSH | c0lr | 6.3.2.3 | - | -
Thiosulfate:thiol sulfurtransferase | 2 GSH + H2S2O3 <=> Oxidized glutathione + H+ + Sulfite + H2S | c0lr | 2.8.1.3 | fig|6666666.1104740.peg.319 | -
glutathione:NADP+ oxidoreductase | Oxidized glutathione + NADPH + H+ => 2 GSH + NADP | c0lr | 1.6.4.2, 1.8.1.7 | unknown gene | -
L-Glutamate:L-cysteine gamma-ligase (ADP-forming) | ATP + L-Glutamate + L-Cysteine => gamma-Glutamylcysteine + ADP + Phosphate + H+ | c0lr | 6.3.2.2 | - | -

Genes: fig|6666666.1104744.peg.2618, fig|6666666.1104744.peg.65, fig|6666666.1104744.peg.469, fig|6666666.1104744.peg.656, fig|6666666.1104744.peg.3428, fig|6666666.1104744.peg.1349, fig|6666666.1104744.peg.1859, fig|6666666.1104744.peg.1120, fig|6666666.1104740.peg.2028, fig|6666666.1104740.peg.117, fig|6666666.1104740.peg.319